Benzoate degradation in Yersinia pseudotuberculosis B 6863
Subsystem of AGORA2 Yersinia pseudotuberculosis B 6863, a genome-scale metabolic model of Yersinia pseudotuberculosis B 6863, version 2.01. It holds 3 reactions and 3 genes.

reaction | equation | compartment | EC | gene rule | PMID
4-oxalocrotonate tautomerase | 2-Hydroxymuconate ⇌ 4-Oxalocrotonate | cytosol | 5.3.2.6 | QZ04_RS08155 | -
benzoylformate carboxy-lyase | Benzoylformate + H+ ⇌ Benzaldehyde + CO2 | cytosol | - | QZ04_RS19140 | -
4-carboxymuconolactone decarboxylase | 2-Carboxy-2,5-dihydro-5-oxofuran-2-acetate + H+ → 5-Oxo-4,5-dihydrofuran-2-acetate + CO2 | cytosol | 4.1.1.44 | QZ04_RS15780 | -

Genes: QZ04_RS08155, QZ04_RS19140, QZ04_RS15780